A KEGG organism pathway
Organism: Pseudomonas sp. AN-1 (Prokaryotes > Bacteria > other Gammaproteobacteria > Pseudomonas)
Projected from a reference pathway through KEGG orthologs, so not all of it need apply to this organism.
Only part of this genome's gene assignments is listed here.

Reactions
- L-Tyrosine <=> 3-(4-Hydroxyphenyl)pyruvate. L-Tyrosine + 2-Oxoglutarate <=> 3-(4-Hydroxyphenyl)pyruvate + L-Glutamate (R00734, EC 2.6.1.1, 2.6.1.57, 2.6.1.9). Catalysed by aspartate aminotransferase: SK095_04205; histidinol-phosphate aminotransferase: hisC (SK095_10690), hisC (SK095_19455); aromatic-amino-acid transaminase: SK095_00755.
- Prephenate => 3-(4-Hydroxyphenyl)pyruvate. Prephenate + NAD+ <=> 3-(4-Hydroxyphenyl)pyruvate + CO2 + NADH + H+ (R01728, EC 1.3.1.12). Catalysed by cyclohexadieny/prephenate dehydrogenase / 3-phosphoshikimate 1-carboxyvinyltransferase: SK095_10685.

This pathway is Novobiocin biosynthesis - Pseudomonas sp. AN-1.
KEGG pathway psao00401
Class: Metabolism > Biosynthesis of other secondary metabolites
